# Biosynthesis of secondary metabolites - Marinobacter adhaerens (part 3 of 3)
KEGG pathway mad01110
Organism: Marinobacter adhaerens (Prokaryotes > Bacteria > other Gammaproteobacteria > Marinobacter)
Genes are placed on KEGG's reference pathway by orthology. The organism may not use every step.

## Further reactions
- N-Acetyl-L-glutamate 5-semialdehyde <=> N-Acetyl-L-glutamate 5-phosphate. N-Acetyl-L-glutamate 5-semialdehyde + Orthophosphate + NADP+ <=> N-Acetyl-L-glutamate 5-phosphate + NADPH + H+ (R03443, EC 1.2.1.38). Catalysed by N-acetyl-gamma-glutamyl-phosphate reductase: argC (HP15_352).
- L-Ornithine <=> Putrescine. L-Ornithine <=> Putrescine + CO2 (R00670, EC 4.1.1.17). Catalysed by ornithine decarboxylase: ldc (HP15_3785).
- S-Adenosylmethioninamine + Putrescine <=> Spermidine. S-Adenosylmethioninamine + Putrescine <=> 5'-Methylthioadenosine + Spermidine (R01920, EC 2.5.1.16). Catalysed by spermidine synthase: speE (HP15_273), HP15_3837.
- sn-Glycerol 3-phosphate <=> Glycerone phosphate. sn-Glycerol 3-phosphate + NAD+ <=> Glycerone phosphate + NADH + H+ (R00842, EC 1.1.1.94). Catalysed by glycerol-3-phosphate dehydrogenase (NAD(P)+): HP15_1762.
- sn-Glycerol 3-phosphate <=> Glycerone phosphate. sn-Glycerol 3-phosphate + NADP+ <=> Glycerone phosphate + NADPH + H+ (R00844, EC 1.1.1.94). Catalysed by glycerol-3-phosphate dehydrogenase (NAD(P)+): HP15_1762.
- sn-Glycerol 3-phosphate <=> Glycerone phosphate. sn-Glycerol 3-phosphate + FAD <=> Glycerone phosphate + FADH2 (R00848, EC 1.1.5.3). Catalysed by glycerol-3-phosphate dehydrogenase: HP15_1598, HP15_2168.
- sn-Glycerol 3-phosphate <=> 1-Acyl-sn-glycerol 3-phosphate. sn-Glycerol 3-phosphate + Acyl-CoA <=> 1-Acyl-sn-glycerol 3-phosphate + CoA (R00851, EC 2.3.1.15). Catalysed by glycerol-3-phosphate O-acyltransferase: plsB (HP15_802).
- sn-Glycerol 3-phosphate <=> 1-Acyl-sn-glycerol 3-phosphate. Acyl phosphate + sn-Glycerol 3-phosphate <=> 1-Acyl-sn-glycerol 3-phosphate + Orthophosphate (R12241, EC 2.3.1.275). Catalysed by acyl phosphate:glycerol-3-phosphate acyltransferase: HP15_319.
- D-Ribulose 5-phosphate <=> D-Xylulose 5-phosphate (R01529, EC 5.1.3.1). Catalysed by ribulose-phosphate 3-epimerase: rpe (HP15_3286).
- 2-Polyprenyl-6-methoxyphenol <=> 2-Polyprenyl-6-methoxy-1,4-benzoquinone. 2-Polyprenyl-6-methoxyphenol + Oxygen <=> 2-Polyprenyl-6-methoxy-1,4-benzoquinone + H2O (R08773, EC 1.14.13.-). Catalysed by 2-octaprenyl-6-methoxyphenol hydroxylase: HP15_3202.
- 2-Polyprenyl-6-methoxy-1,4-benzoquinone <=> 2-Polyprenyl-3-methyl-6-methoxy-1,4-benzoquinone. 2-Polyprenyl-6-methoxy-1,4-benzoquinone + S-Adenosyl-L-methionine <=> 2-Polyprenyl-3-methyl-6-methoxy-1,4-benzoquinone + S-Adenosyl-L-homocysteine (R08774). Catalysed by demethylmenaquinone methyltransferase / 2-methoxy-6-polyprenyl-1,4-benzoquinol methylase: ubiE.
- 2-Polyprenyl-3-methyl-6-methoxy-1,4-benzoquinone <=> 2-Polyprenyl-3-methyl-5-hydroxy-6-methoxy-1,4-benzoquinone. 2-Polyprenyl-3-methyl-6-methoxy-1,4-benzoquinone + Reduced acceptor + Oxygen <=> 2-Polyprenyl-3-methyl-5-hydroxy-6-methoxy-1,4-benzoquinone + Acceptor + H2O (R08775, EC 1.14.13.-). Catalysed by 3-demethoxyubiquinol 3-hydroxylase: HP15_3383; 3-demethoxyubiquinol 3-hydroxylase: HP15_2737.
- D-Fructose 6-phosphate <=> D-Fructose 1,6-bisphosphate. ATP + D-Fructose 6-phosphate <=> ADP + D-Fructose 1,6-bisphosphate (R00756, EC 2.7.1.11). Catalysed by ATP-dependent phosphofructokinase / diphosphate-dependent phosphofructokinase: HP15_615.
- D-Fructose 1,6-bisphosphate <=> Glycerone phosphate + D-Glyceraldehyde 3-phosphate (R01068, EC 4.1.2.13). Catalysed by fructose-bisphosphate aldolase, class I: aldOB (HP15_1400); fructose-bisphosphate aldolase, class II: HP15_2910.
- D-Glyceraldehyde 3-phosphate <=> Glycerone phosphate (R01015, EC 5.3.1.1). Catalysed by triosephosphate isomerase (TIM): tpiA (HP15_2155), tpiA (HP15_3071).
- D-Glyceraldehyde 3-phosphate <=> 3-Phospho-D-glyceroyl phosphate. D-Glyceraldehyde 3-phosphate + Orthophosphate + NAD+ <=> 3-Phospho-D-glyceroyl phosphate + NADH + H+ (R01061, EC 1.2.1.12). Catalysed by glyceraldehyde 3-phosphate dehydrogenase (phosphorylating): HP15_2175, HP15_2255.
- D-Glyceraldehyde 3-phosphate + D-Fructose 6-phosphate <=> D-Erythrose 4-phosphate + D-Xylulose 5-phosphate. D-Fructose 6-phosphate + D-Glyceraldehyde 3-phosphate <=> D-Erythrose 4-phosphate + D-Xylulose 5-phosphate (R01067, EC 2.2.1.1). Catalysed by transketolase: tkt1 (HP15_2913).
- D-Glyceraldehyde 3-phosphate + Sedoheptulose 7-phosphate <=> D-Xylulose 5-phosphate + D-Ribose 5-phosphate. Sedoheptulose 7-phosphate + D-Glyceraldehyde 3-phosphate <=> D-Ribose 5-phosphate + D-Xylulose 5-phosphate (R01641, EC 2.2.1.1). Catalysed by transketolase: tkt1.
- D-Ribose 5-phosphate <=> 5-Phospho-alpha-D-ribose 1-diphosphate. ATP + D-Ribose 5-phosphate <=> AMP + 5-Phospho-alpha-D-ribose 1-diphosphate (R01049, EC 2.7.6.1). Catalysed by ribose-phosphate pyrophosphokinase: prs (HP15_707).
- D-Ribose 5-phosphate <=> D-Ribulose 5-phosphate (R01056, EC 5.3.1.6). Catalysed by ribose 5-phosphate isomerase A: rpiA (HP15_3214).
- D-Glyceraldehyde 3-phosphate + Sedoheptulose 7-phosphate <=> D-Erythrose 4-phosphate + D-Fructose 6-phosphate. Sedoheptulose 7-phosphate + D-Glyceraldehyde 3-phosphate <=> D-Erythrose 4-phosphate + D-Fructose 6-phosphate (R08575, EC 2.2.1.2). Catalysed by transaldolase: tal (HP15_2241).
- D-Fructose 6-phosphate <=> D-Fructose 1,6-bisphosphate. Diphosphate + D-Fructose 6-phosphate <=> Orthophosphate + D-Fructose 1,6-bisphosphate (R00764, EC 2.7.1.90). Catalysed by ATP-dependent phosphofructokinase / diphosphate-dependent phosphofructokinase: HP15_615.
- 2-Oxoadipate <=> Glutaryl-CoA. 2-Oxoadipate + CoA + NAD+ <=> Glutaryl-CoA + CO2 + NADH + H+ (R01933, EC 1.2.1.-). Catalysed by dihydrolipoyl dehydrogenase: lpdG, HP15_1657, HP15_3255; 2-oxoglutarate dehydrogenase E2 component (dihydrolipoamide succinyltransferase): HP15_1522.
- Glutaryl-CoA <=> Crotonoyl-CoA. Glutaryl-CoA + Electron-transferring flavoprotein <=> Crotonoyl-CoA + Reduced electron-transferring flavoprotein + CO2 (R02488, EC 1.3.8.6). Catalysed by glutaryl-CoA dehydrogenase: HP15_3936.
- Indole <=> L-Tryptophan. L-Serine + Indole <=> L-Tryptophan + H2O (R00674, EC 4.2.1.20). Catalysed by tryptophan synthase alpha chain: HP15_1826; tryptophan synthase beta chain: HP15_1827; tryptophan synthase beta chain: HP15_2941.
- S-Adenosyl-L-methionine <=> S-Adenosylmethioninamine. S-Adenosyl-L-methionine + H+ <=> S-Adenosylmethioninamine + CO2 (R00178, EC 4.1.1.50). Catalysed by S-adenosylmethionine decarboxylase: speD (HP15_3309).
- Urea <=> Urea-1-carboxylate. ATP + Urea + HCO3- <=> ADP + Orthophosphate + Urea-1-carboxylate (R00774, EC 6.3.4.6). Catalysed by urea/guanidine carboxylase: HP15_3149.
- Urea-1-carboxylate <=> CO2. Urea-1-carboxylate + H2O <=> 2 CO2 + 2 Ammonia (R00005, EC 3.5.1.54). Catalysed by allophanate hydrolase: HP15_2883.
- L-Arginine <=> L-Citrulline. L-Arginine + H2O <=> L-Citrulline + Ammonia (R00552, EC 3.5.3.6). Catalysed by arginine deiminase: arcA (HP15_3986).
- L-Arginine <=> Agmatine. L-Arginine <=> Agmatine + CO2 (R00566, EC 4.1.1.19). Catalysed by arginine decarboxylase: speA (HP15_272).
- Prephenate <=> 3-(4-Hydroxyphenyl)pyruvate. Prephenate + NAD+ <=> 3-(4-Hydroxyphenyl)pyruvate + CO2 + NADH + H+ (R01728, EC 1.3.1.12). Catalysed by cyclohexadieny/prephenate dehydrogenase / 3-phosphoshikimate 1-carboxyvinyltransferase: aroA.
- Isocitrate <=> Oxalosuccinate. Isocitrate + NADP+ <=> Oxalosuccinate + NADPH + H+ (R01899, EC 1.1.1.42). Catalysed by isocitrate dehydrogenase: HP15_1636, HP15_3800.
- Oxalosuccinate <=> 2-Oxoglutarate. Oxalosuccinate <=> 2-Oxoglutarate + CO2 (R00268, EC 1.1.1.42). Catalysed by isocitrate dehydrogenase: HP15_1636, HP15_3800.
- (S)-Malate <=> Oxaloacetate. (S)-Malate + Quinone <=> Oxaloacetate + Hydroquinone (R00361, EC 1.1.5.4). Catalysed by malate dehydrogenase (quinone): mqo (HP15_1635), mqo (HP15_3121).
- (S)-Malate <=> Fumarate. (S)-Malate <=> Fumarate + H2O (R01082, EC 4.2.1.2). Catalysed by fumarate hydratase, class I: HP15_1143; fumarate hydratase, class II: fumC1 (HP15_3132).
- D-Glucose 1-phosphate <=> alpha-D-Glucose 6-phosphate (R00959, EC 5.4.2.2). Catalysed by phosphomannomutase / phosphoglucomutase: algC.
- alpha-D-Glucose 6-phosphate <=> beta-D-Glucose 6-phosphate (R02739, EC 5.1.3.15, 5.3.1.9). Catalysed by glucose-6-phosphate 1-epimerase: HP15_1887; glucose-6-phosphate isomerase: pgi (HP15_322).
- beta-D-Glucose 6-phosphate <=> D-Glucono-1,5-lactone 6-phosphate. beta-D-Glucose 6-phosphate + NADP+ <=> D-Glucono-1,5-lactone 6-phosphate + NADPH + H+ (R02736, EC 1.1.1.363, 1.1.1.49). Catalysed by glucose-6-phosphate 1-dehydrogenase: zwf (HP15_2179).
- D-Glucono-1,5-lactone 6-phosphate <=> 6-Phospho-D-gluconate. D-Glucono-1,5-lactone 6-phosphate + H2O <=> 6-Phospho-D-gluconate (R02035, EC 3.1.1.31). Catalysed by 6-phosphogluconolactonase: pgl (HP15_2178).
- beta-D-Glucose 6-phosphate <=> D-Glucono-1,5-lactone 6-phosphate. beta-D-Glucose 6-phosphate + NAD+ <=> D-Glucono-1,5-lactone 6-phosphate + NADH + H+ (R10907, EC 1.1.1.363). Catalysed by glucose-6-phosphate 1-dehydrogenase: zwf.
- alpha-D-Glucose 6-phosphate <=> beta-D-Fructose 6-phosphate (R02740, EC 5.3.1.9). Catalysed by glucose-6-phosphate isomerase: pgi.
- alpha-D-Glucose 6-phosphate <=> D-Fructose 6-phosphate (R13199, EC 5.3.1.9). Catalysed by glucose-6-phosphate isomerase: pgi.
- D-Glucose 1-phosphate <=> D-Glucose 6-phosphate (R08639, EC 5.4.2.2). Catalysed by phosphomannomutase / phosphoglucomutase: algC.
- D-Glucose 6-phosphate <=> D-Glucose. ATP + D-Glucose <=> ADP + D-Glucose 6-phosphate (R00299, EC 2.7.1.2). Catalysed by glucokinase: glk (HP15_2173).
- D-Glucose 6-phosphate <=> D-Fructose 6-phosphate (R00771, EC 5.3.1.9). Catalysed by glucose-6-phosphate isomerase: pgi.
- 1D-myo-Inositol 3-phosphate <=> myo-Inositol. 1D-myo-Inositol 3-phosphate + H2O <=> myo-Inositol + Orthophosphate (R01187, EC 3.1.3.25). Catalysed by myo-inositol-1(or 4)-monophosphatase: HP15_3272.
- Starch <=> D-Glucose 1-phosphate. Starch + Orthophosphate <=> Amylose + D-Glucose 1-phosphate (R02111, EC 2.4.1.1). Catalysed by glycogen phosphorylase: HP15_1706, HP15_1714; 4-alpha-glucanotransferase: malQ (HP15_1709).
- L-Homoserine <=> O-Succinyl-L-homoserine. Succinyl-CoA + L-Homoserine <=> CoA + O-Succinyl-L-homoserine (R01777, EC 2.3.1.46). Catalysed by homoserine O-acetyltransferase/O-succinyltransferase: metX (HP15_284), metX (HP15_3157).
- Succinate <=> Succinyl-CoA. ATP + Succinate + CoA <=> ADP + Orthophosphate + Succinyl-CoA (R00405, EC 6.2.1.5). Catalysed by succinyl-CoA synthetase alpha subunit: HP15_1525; succinyl-CoA synthetase beta subunit: HP15_1524.
- Succinate <=> Fumarate. Quinone + Succinate <=> Hydroquinone + Fumarate (R02164, EC 1.3.5.1). Catalysed by succinate dehydrogenase flavoprotein subunit: sdhA (HP15_1519); succinate dehydrogenase iron-sulfur subunit: HP15_1520; succinate dehydrogenase cytochrome b subunit: HP15_1517; succinate dehydrogenase membrane anchor subunit: HP15_1518.
- L-Threonine <=> Glycine. L-Threonine <=> Glycine + Acetaldehyde (R00751, EC 4.1.2.48). Catalysed by threonine aldolase: ltaE (HP15_2715), ltaA (HP15_2794).
- L-Threonine <=> 2-Oxobutanoate. L-Threonine <=> 2-Oxobutanoate + Ammonia (R00996, EC 4.3.1.19). Catalysed by threonine dehydratase: ilvA.
- beta-Citronellol <=> (R)-(+)-Citronellal. beta-Citronellol + NAD+ <=> (R)-(+)-Citronellal + NADH + H+ (R10125, EC 1.1.1.-). Catalysed by citronellol/citronellal dehydrogenase: HP15_2537; citronellol/citronellal dehydrogenase: HP15_2543.
- Fe-coproporphyrin III <=> Coproporphyrin III. Fe-coproporphyrin III + 2 H+ <=> Coproporphyrin III + Fe2+ (R11329, EC 4.99.1.9). Catalysed by protoporphyrin/coproporphyrin ferrochelatase: hemH.
- Aminofructose 6-phosphate <=> Iminoerythrose 4-phosphate. Aminofructose 6-phosphate + D-Ribose 5-phosphate <=> Iminoerythrose 4-phosphate + Sedoheptulose 7-phosphate (R06590, EC 2.2.1.1). Catalysed by transketolase: tkt1.
- AMP <=> ADP. ATP + AMP <=> 2 ADP (R00127, EC 2.7.4.3). Catalysed by adenylate kinase: adk (HP15_797).
- IMP <=> 1-(5'-Phosphoribosyl)-5-formamido-4-imidazolecarboxamide. IMP + H2O <=> 1-(5'-Phosphoribosyl)-5-formamido-4-imidazolecarboxamide (R01127, EC 3.5.4.10). Catalysed by phosphoribosylaminoimidazolecarboxamide formyltransferase / IMP cyclohydrolase: HP15_3227.
- IMP <=> Xanthosine 5'-phosphate. IMP + NAD+ + H2O <=> Xanthosine 5'-phosphate + NADH + H+ (R01130, EC 1.1.1.205). Catalysed by IMP dehydrogenase: HP15_2051.
- Xanthosine 5'-phosphate <=> Xanthine. Xanthosine 5'-phosphate + Diphosphate <=> Xanthine + 5-Phospho-alpha-D-ribose 1-diphosphate (R02142, EC 2.4.2.8). Catalysed by hypoxanthine phosphoribosyltransferase: HP15_3351.
- Xanthosine 5'-phosphate <=> Xanthosine. Xanthosine 5'-phosphate + H2O <=> Xanthosine + Orthophosphate (R02719, EC 3.1.3.5). Catalysed by 5'/3'-nucleotidase: HP15_1279.
- Xanthosine <=> Xanthine. Xanthosine + Orthophosphate <=> Xanthine + alpha-D-Ribose 1-phosphate (R02297, EC 2.4.2.1). Catalysed by purine/pyrimidine-nucleoside phosphorylase: HP15_2594.
- L-Asparagine <=> L-Aspartate. L-Asparagine + H2O <=> L-Aspartate + Ammonia (R00485, EC 3.5.1.1). Catalysed by L-asparaginase: HP15_3360.
- Sulfate <=> Adenylyl sulfate. ATP + Sulfate <=> Diphosphate + Adenylyl sulfate (R00529, EC 2.7.7.4). Catalysed by sulfate adenylyltransferase subunit 1: HP15_2463; sulfate adenylyltransferase subunit 2: HP15_2462.
- L-Asparagine <=> L-Aspartate. ATP + L-Aspartate + L-Glutamine + H2O <=> AMP + Diphosphate + L-Asparagine + L-Glutamate (R00578, EC 6.3.5.4). Catalysed by asparagine synthase (glutamine-hydrolysing): HP15_1914, HP15_p187g60.
- N-Acetylornithine <=> L-Ornithine. N-Acetylornithine + H2O <=> Acetate + L-Ornithine (R00669, EC 3.5.1.16). Catalysed by acetylornithine deacetylase: HP15_3315.
- (S)-Lactate <=> Pyruvate. (S)-Lactate + NAD+ <=> Pyruvate + NADH + H+ (R00703, EC 1.1.1.27). Catalysed by L-lactate dehydrogenase: HP15_2710.
- Ethanol <=> Acetaldehyde. Ethanol + NADP+ <=> Acetaldehyde + NADPH + H+ (R00746, EC 1.1.1.2). Catalysed by alcohol dehydrogenase (NADP+): HP15_1034.
- Ethanol <=> Acetaldehyde. Ethanol + NAD+ <=> Acetaldehyde + NADH + H+ (R00754, EC 1.1.1.1). Catalysed by alcohol dehydrogenase: HP15_1388; S-(hydroxymethyl)glutathione dehydrogenase / alcohol dehydrogenase: HP15_4017.
- 5-Phosphoribosylamine <=> 5-Phospho-alpha-D-ribose 1-diphosphate. 5-Phosphoribosylamine + Diphosphate + L-Glutamate <=> L-Glutamine + 5-Phospho-alpha-D-ribose 1-diphosphate + H2O (R01072, EC 2.4.2.14). Catalysed by amidophosphoribosyltransferase: purF (HP15_1821).
- L-Leucine <=> 4-Methyl-2-oxopentanoate. L-Leucine + H2O + NAD+ <=> 4-Methyl-2-oxopentanoate + Ammonia + NADH + H+ (R01088, EC 1.4.1.9). Catalysed by leucine dehydrogenase: ldh.
- L-Leucine <=> 4-Methyl-2-oxopentanoate. L-Leucine + 2-Oxoglutarate <=> 4-Methyl-2-oxopentanoate + L-Glutamate (R01090, EC 2.6.1.42). Catalysed by branched-chain amino acid aminotransferase: ilvE.
- Butanoyl-CoA <=> Crotonoyl-CoA. Butanoyl-CoA + FAD <=> FADH2 + Crotonoyl-CoA (R01175, EC 1.3.8.7). Catalysed by acyl-CoA dehydrogenase: HP15_3215, HP15_3923, HP15_54, HP15_821.
- beta-D-Glucose <=> beta-D-Glucose 6-phosphate. ATP + beta-D-Glucose <=> ADP + beta-D-Glucose 6-phosphate (R01600, EC 2.7.1.2). Catalysed by glucokinase: glk.
- alpha-D-Glucose <=> alpha-D-Glucose 6-phosphate. ATP + alpha-D-Glucose <=> ADP + alpha-D-Glucose 6-phosphate (R01786, EC 2.7.1.2). Catalysed by glucokinase: glk.
- (S)-3-Hydroxybutanoyl-CoA <=> Acetoacetyl-CoA. (S)-3-Hydroxybutanoyl-CoA + NAD+ <=> Acetoacetyl-CoA + NADH + H+ (R01975, EC 1.1.1.35). Catalysed by 3-hydroxyacyl-CoA dehydrogenase / enoyl-CoA hydratase / 3-hydroxybutyryl-CoA epimerase: fadJ (HP15_1232); 3-hydroxyacyl-CoA dehydrogenase / enoyl-CoA hydratase / 3-hydroxybutyryl-CoA epimerase / enoyl-CoA isomerase: HP15_1512.
- Long-chain acyl-CoA <=> Long-chain alcohol. Long-chain acyl-CoA + 2 NADPH + 2 H+ <=> Long-chain alcohol + 2 NADP+ + CoA (R10104, EC 1.2.1.84). Catalysed by alcohol-forming fatty acyl-CoA reductase: far1 (HP15_810); alcohol-forming fatty acyl-CoA reductase: HP15_1213.
- Long-chain alcohol <=> Wax ester. Long-chain acyl-CoA + Long-chain alcohol <=> CoA + Wax ester (R13459, EC 2.3.1.75). Catalysed by wax synthase / diacylglycerol O-acyltransferase: HP15_2946, HP15_3091, HP15_3187, HP15_3875, HP15_501.
- (S)-3-Hydroxybutanoyl-CoA <=> Crotonoyl-CoA. (S)-3-Hydroxybutanoyl-CoA <=> Crotonoyl-CoA + H2O (R03026, EC 4.2.1.150, 4.2.1.17). Catalysed by short-chain-enoyl-CoA hydratase: HP15_12; 3-hydroxyacyl-CoA dehydrogenase / enoyl-CoA hydratase / 3-hydroxybutyryl-CoA epimerase: fadJ; 3-hydroxyacyl-CoA dehydrogenase / enoyl-CoA hydratase / 3-hydroxybutyryl-CoA epimerase / enoyl-CoA isomerase: HP15_1512.
- (S)-2-Methylbutanoyl-CoA <=> 2-Methylbut-2-enoyl-CoA. (S)-2-Methylbutanoyl-CoA + Acceptor <=> 2-Methylbut-2-enoyl-CoA + Reduced acceptor (R03172, EC 1.3.8.7). Catalysed by acyl-CoA dehydrogenase: HP15_3215, HP15_3923, HP15_54, HP15_821.
- Links (S)-2-Methylbutanoyl-CoA and CoA. (S)-2-Methylbutanoyl-CoA + Enzyme N6-(dihydrolipoyl)lysine <=> CoA + [Dihydrolipoyllysine-residue (2-methylpropanoyl)transferase] S-(2-methylbutanoyl)dihydrolipoyllysine (R03174, EC 2.3.1.168). Catalysed by 2-oxoisovalerate dehydrogenase E2 component (dihydrolipoyl transacylase): HP15_1631, HP15_64.
- 5-Phosphoribosylamine <=> 5'-Phosphoribosylglycinamide. ATP + 5-Phosphoribosylamine + Glycine <=> ADP + Orthophosphate + 5'-Phosphoribosylglycinamide (R04144, EC 6.3.4.13). Catalysed by phosphoribosylamine---glycine ligase: purD (HP15_3228).
- 5'-Phosphoribosylglycinamide <=> 5'-Phosphoribosyl-N-formylglycinamide. 10-Formyltetrahydrofolate + 5'-Phosphoribosylglycinamide <=> Tetrahydrofolate + 5'-Phosphoribosyl-N-formylglycinamide (R04325, EC 2.1.2.2). Catalysed by phosphoribosylglycinamide formyltransferase 1: purN (HP15_1298).
- 5'-Phosphoribosyl-N-formylglycinamide <=> 2-(Formamido)-N1-(5'-phosphoribosyl)acetamidine. ATP + 5'-Phosphoribosyl-N-formylglycinamide + L-Glutamine + H2O <=> ADP + Orthophosphate + 2-(Formamido)-N1-(5'-phosphoribosyl)acetamidine + L-Glutamate (R04463, EC 6.3.5.3). Catalysed by phosphoribosylformylglycinamidine synthase: purL (HP15_1239).
- 2-(Formamido)-N1-(5'-phosphoribosyl)acetamidine <=> Aminoimidazole ribotide. ATP + 2-(Formamido)-N1-(5'-phosphoribosyl)acetamidine <=> ADP + Orthophosphate + Aminoimidazole ribotide (R04208, EC 6.3.3.1). Catalysed by phosphoribosylformylglycinamidine cyclo-ligase: HP15_1299.
- Aminoimidazole ribotide <=> 5-Carboxyamino-1-(5-phospho-D-ribosyl)imidazole. ATP + Aminoimidazole ribotide + HCO3- <=> ADP + Orthophosphate + 5-Carboxyamino-1-(5-phospho-D-ribosyl)imidazole (R07404, EC 6.3.4.18). Catalysed by 5-(carboxyamino)imidazole ribonucleotide synthase: purK (HP15_2350).
- 5-Carboxyamino-1-(5-phospho-D-ribosyl)imidazole <=> 1-(5-Phospho-D-ribosyl)-5-amino-4-imidazolecarboxylate (R07405, EC 5.4.99.18). Catalysed by 5-(carboxyamino)imidazole ribonucleotide mutase: purE (HP15_2349).
- 1-(5-Phospho-D-ribosyl)-5-amino-4-imidazolecarboxylate <=> 1-(5'-Phosphoribosyl)-5-amino-4-(N-succinocarboxamide)-imidazole. ATP + 1-(5-Phospho-D-ribosyl)-5-amino-4-imidazolecarboxylate + L-Aspartate <=> ADP + Orthophosphate + 1-(5'-Phosphoribosyl)-5-amino-4-(N-succinocarboxamide)-imidazole (R04591, EC 6.3.2.6). Catalysed by phosphoribosylaminoimidazole-succinocarboxamide synthase: purC (HP15_2025).
- 1-(5'-Phosphoribosyl)-5-amino-4-(N-succinocarboxamide)-imidazole <=> 1-(5'-Phosphoribosyl)-5-amino-4-imidazolecarboxamide. 1-(5'-Phosphoribosyl)-5-amino-4-(N-succinocarboxamide)-imidazole <=> Fumarate + 1-(5'-Phosphoribosyl)-5-amino-4-imidazolecarboxamide (R04559, EC 4.3.2.2). Catalysed by adenylosuccinate lyase: purB (HP15_2088).
- 1-(5'-Phosphoribosyl)-5-amino-4-imidazolecarboxamide <=> 1-(5'-Phosphoribosyl)-5-formamido-4-imidazolecarboxamide. 10-Formyltetrahydrofolate + 1-(5'-Phosphoribosyl)-5-amino-4-imidazolecarboxamide <=> Tetrahydrofolate + 1-(5'-Phosphoribosyl)-5-formamido-4-imidazolecarboxamide (R04560, EC 2.1.2.3). Catalysed by phosphoribosylaminoimidazolecarboxamide formyltransferase / IMP cyclohydrolase: HP15_3227.
- 5'-Phosphoribosylglycinamide <=> 5'-Phosphoribosyl-N-formylglycinamide. Formate + ATP + 5'-Phosphoribosylglycinamide <=> ADP + Orthophosphate + 5'-Phosphoribosyl-N-formylglycinamide (R06974, EC 6.3.1.21). Catalysed by phosphoribosylglycinamide formyltransferase 2: purT (HP15_1245).
- (2S,3S)-3-Hydroxy-2-methylbutanoyl-CoA <=> 2-Methylacetoacetyl-CoA. (2S,3S)-3-Hydroxy-2-methylbutanoyl-CoA + NAD+ <=> 2-Methylacetoacetyl-CoA + NADH + H+ (R04203, EC 1.1.1.35). Catalysed by 3-hydroxyacyl-CoA dehydrogenase / enoyl-CoA hydratase / 3-hydroxybutyryl-CoA epimerase: fadJ; 3-hydroxyacyl-CoA dehydrogenase / enoyl-CoA hydratase / 3-hydroxybutyryl-CoA epimerase / enoyl-CoA isomerase: HP15_1512.
- (2S,3S)-3-Hydroxy-2-methylbutanoyl-CoA <=> 2-Methylbut-2-enoyl-CoA. (2S,3S)-3-Hydroxy-2-methylbutanoyl-CoA <=> 2-Methylbut-2-enoyl-CoA + H2O (R04204, EC 4.2.1.17). Catalysed by 3-hydroxyacyl-CoA dehydrogenase / enoyl-CoA hydratase / 3-hydroxybutyryl-CoA epimerase: fadJ; 3-hydroxyacyl-CoA dehydrogenase / enoyl-CoA hydratase / 3-hydroxybutyryl-CoA epimerase / enoyl-CoA isomerase: HP15_1512.
- 2-Octaprenyl-6-methoxy-1,4-benzoquinone <=> 2-Octaprenyl-3-methyl-6-methoxy-1,4-benzoquinone. 2-Octaprenyl-6-methoxy-1,4-benzoquinone + S-Adenosyl-L-methionine <=> 2-Octaprenyl-3-methyl-6-methoxy-1,4-benzoquinone + S-Adenosyl-L-homocysteine (R04990). Catalysed by demethylmenaquinone methyltransferase / 2-methoxy-6-polyprenyl-1,4-benzoquinol methylase: ubiE.
- Ethanol <=> Acetaldehyde. Ethanol + 2 Ferricytochrome c <=> 2 Ferrocytochrome c + Acetaldehyde + 2 H+ (R05198, EC 1.1.2.8). Catalysed by alcohol dehydrogenase (cytochrome c): HP15_3160, HP15_3164.
- 2-Octaprenyl-3-methyl-5-hydroxy-6-methoxy-1,4-benzoquinone <=> Ubiquinone-8. 2-Octaprenyl-3-methyl-5-hydroxy-6-methoxy-1,4-benzoquinone + S-Adenosyl-L-methionine <=> Ubiquinone-8 + S-Adenosyl-L-homocysteine (R05614, EC 2.1.1.64). Catalysed by 2-polyprenyl-6-hydroxyphenyl methylase / 3-demethylubiquinone-9 3-methyltransferase: ubiG.
- Very-long-chain (3R)-3-hydroxyacyl-CoA <=> Very-long-chain trans-2,3-dehydroacyl-CoA. Very-long-chain (3R)-3-hydroxyacyl-CoA <=> Very-long-chain trans-2,3-dehydroacyl-CoA + H2O (R10827, EC 4.2.1.134). Catalysed by very-long-chain (3R)-3-hydroxyacyl-CoA dehydratase: HP15_2720.
- UDP-glucose <=> D-Glucose 1-phosphate. UTP + D-Glucose 1-phosphate <=> Diphosphate + UDP-glucose (R00289, EC 2.7.7.9). Catalysed by UTP--glucose-1-phosphate uridylyltransferase: galU (HP15_1935).
- (S)-3-Methyl-2-oxopentanoic acid + Enzyme N6-(lipoyl)lysine <=> [Dihydrolipoyllysine-residue (2-methylpropanoyl)transferase] S-(2-methylbutanoyl)dihydrolipoyllysine + CO2 (R04225, EC 1.2.4.4). Catalysed by 2-oxoisovalerate dehydrogenase E1 component subunit alpha: HP15_1634, HP15_61; 2-oxoisovalerate dehydrogenase E1 component subunit beta: HP15_1633, HP15_63.
- Enzyme N6-(dihydrolipoyl)lysine + NAD+ <=> Enzyme N6-(lipoyl)lysine + NADH + H+ (R07618, EC 1.8.1.4). Catalysed by dihydrolipoyl dehydrogenase: lpdG, HP15_1657, HP15_3255.

## Other genes on the map
- plsX (HP15_2215): fatty acid/phospholipid synthesis protein PlsX [K03621; EC 2.3.1.274]
- HP15_2074: carbon-nitrogen hydrolase family protein [K12251; EC 3.5.1.53]

## Modules complete in this genome
- Valine/isoleucine biosynthesis, pyruvate => valine / 2-oxobutanoate => isoleucine (M00019)
- Cysteine biosynthesis, serine => cysteine (M00021)
- Shikimate pathway, phosphoenolpyruvate + erythrose-4P => chorismate (M00022)
- Tryptophan biosynthesis, chorismate => tryptophan (M00023)
- Histidine biosynthesis, PRPP => histidine (M00026)
- Ubiquinone biosynthesis, prokaryotes, chorismate (+ polyprenyl-PP) => ubiquinol (M00117)
- Threonine biosynthesis, aspartate => homoserine => threonine (M00018)
- Heme biosynthesis, plants and bacteria, glutamate => heme (M00121)
- Leucine biosynthesis, 2-oxoisovalerate => 2-oxoisocaproate (M00432)
- dTDP-L-Rha biosynthesis, Glc-1P => dTDP-L-Rha (M00793)
